AGORA2 Pseudomonas fragi B25: Transport, periplasmatic (part 2 of 2)
Organism: Pseudomonas fragi B25
321 reactions.
Reactions are grouped by the subsystem they have in other AGORA2 strains.

160. Glycyl-L-methionine diffusion extracellular to periplasm
   Glycyl-L-methionine [extracellular] <=> Glycyl-L-methionine [periplasm]

161. Glycyl-L-methionine transport via ABC system, periplasmatic
   ATP [cytoplasm] + Glycyl-L-methionine [periplasm] + Water [cytoplasm] => ADP [cytoplasm] + Glycyl-L-methionine [cytoplasm] + proton [cytoplasm] + hydrogenphosphate [cytoplasm]

162. Glycylphenylalanine diffusion extracellular to periplasm
   Glycylphenylalanine [extracellular] <=> Glycylphenylalanine [periplasm]

163. Glycyl-L-phenylalanine transport via ABC system, periplasmatic
   ATP [cytoplasm] + Glycylphenylalanine [periplasm] + Water [cytoplasm] => ADP [cytoplasm] + Glycylphenylalanine [cytoplasm] + proton [cytoplasm] + hydrogenphosphate [cytoplasm]

164. Glycylproline diffusion extracellular to periplasm
   Glycylproline [extracellular] <=> Glycylproline [periplasm]

165. Glycyl-L-proline transport via ABC system, periplasmatic
   ATP [cytoplasm] + Glycylproline [periplasm] + Water [cytoplasm] => ADP [cytoplasm] + Glycylproline [cytoplasm] + proton [cytoplasm] + hydrogenphosphate [cytoplasm]

166. Glycyl-L-tyrosine diffusion extracellular to periplasm
   Glycyl-L-tyrosine [extracellular] <=> Glycyl-L-tyrosine [periplasm]

167. Glycyl-L-tyrosine transport via ABC system, periplasmatic
   ATP [cytoplasm] + Glycyl-L-tyrosine [periplasm] + Water [cytoplasm] => ADP [cytoplasm] + Glycyl-L-tyrosine [cytoplasm] + proton [cytoplasm] + hydrogenphosphate [cytoplasm]

168. Glycine diffusion extracellular to periplasm
   Glycine [extracellular] <=> Glycine [periplasm]

169. Glycine Reversible Transport via Proton Symport, periplasmatic
   Glycine [periplasm] + proton [periplasm] <=> Glycine [cytoplasm] + proton [cytoplasm]

170. Water diffusion extracellular to periplasm
   Water [extracellular] <=> Water [periplasm]

171. H2O Transport via Diffusion, periplasmatic
   Water [periplasm] <=> Water [cytoplasm]

172. Hexadecanoate (n-C16:0) diffusion extracellular to periplasm
   Hexadecanoate (n-C16:0) [extracellular] <=> Hexadecanoate (n-C16:0) [periplasm]

173. Hexadecanoate transport via proton symport, periplasmatic
   proton [periplasm] + Hexadecanoate (n-C16:0) [periplasm] => proton [cytoplasm] + Hexadecanoate (n-C16:0) [cytoplasm]

174. hexanesulfonate diffusion extracellular to periplasm
   hexanesulfonate [extracellular] <=> hexanesulfonate [periplasm]

175. hexanesulfonate transport via ABC system, periplasmatic
   ATP [cytoplasm] + Water [cytoplasm] + hexanesulfonate [periplasm] => ADP [cytoplasm] + proton [cytoplasm] + hexanesulfonate [cytoplasm] + hydrogenphosphate [cytoplasm]

176. Mercury (Hg+2) ABC transporter, periplasmatic
   ATP [cytoplasm] + Water [cytoplasm] + Hg2+ [cytoplasm] => ADP [cytoplasm] + proton [cytoplasm] + Hg2+ [periplasm] + hydrogenphosphate [cytoplasm]

177. Hg2+ diffusion extracellular to periplasm
   Hg2+ [extracellular] <=> Hg2+ [periplasm]

178. L-histidine diffusion extracellular to periplasm
   L-histidine [extracellular] <=> L-histidine [periplasm]

179. L-histidine transport via ABC system, periplasmatic, EC 3.6.3.21
   ATP [cytoplasm] + Water [cytoplasm] + L-histidine [periplasm] => ADP [cytoplasm] + proton [cytoplasm] + L-histidine [cytoplasm] + hydrogenphosphate [cytoplasm]

180. Hypoxanthine diffusion extracellular to periplasm
   Hypoxanthine [extracellular] <=> Hypoxanthine [periplasm]

181. Hypoxanthine Transport, periplasmatic
   Hypoxanthine [periplasm] <=> Hypoxanthine [cytoplasm]

182. proton diffusion extracellular to periplasm
   proton [extracellular] <=> proton [periplasm]

183. L-isoleucine diffusion extracellular to periplasm
   L-isoleucine [extracellular] <=> L-isoleucine [periplasm]

184. L-isoleucine transport via ABC system, periplasmatic
   ATP [cytoplasm] + Water [cytoplasm] + L-isoleucine [periplasm] => ADP [cytoplasm] + proton [cytoplasm] + L-isoleucine [cytoplasm] + hydrogenphosphate [cytoplasm]

185. L-isoleucine reversible transport via proton symport, periplasmatic
   proton [periplasm] + L-isoleucine [periplasm] <=> proton [cytoplasm] + L-isoleucine [cytoplasm]

186. myo-inositol diffusion extracellular to periplasm
   myo-inositol [extracellular] <=> myo-inositol [periplasm]

187. Transport of Inositol via Proton Symport, periplasmatic
   proton [periplasm] + myo-inositol [periplasm] <=> proton [cytoplasm] + myo-inositol [cytoplasm]

188. Isethionic acid diffusion extracellular to periplasm
   Isethionic acid [extracellular] <=> Isethionic acid [periplasm]

189. isethionate transport via ABC system, periplasmatic
   ATP [cytoplasm] + Water [cytoplasm] + Isethionic acid [periplasm] => ADP [cytoplasm] + proton [cytoplasm] + Isethionic acid [cytoplasm] + hydrogenphosphate [cytoplasm]

190. D-lactate diffusion extracellular to periplasm
   D-lactate [extracellular] <=> D-lactate [periplasm]

191. D-Lactate Transport via Proton Symport, periplasmatic
   proton [periplasm] + D-lactate [periplasm] <=> proton [cytoplasm] + D-lactate [cytoplasm]

192. L-lactate diffusion extracellular to periplasm
   L-lactate [extracellular] <=> L-lactate [periplasm]

193. L-Lactate Reversible Transport via Proton Symport, periplasmatic
   proton [periplasm] + L-lactate [periplasm] <=> proton [cytoplasm] + L-lactate [cytoplasm]

194. L-cysteate(1-) diffusion extracellular to periplasm
   L-cysteate(1-) [extracellular] <=> L-cysteate(1-) [periplasm]

195. L-cysteate transport via ABC system, periplasmatic
   L-cysteate(1-) [periplasm] + ATP [cytoplasm] + Water [cytoplasm] => L-cysteate(1-) [cytoplasm] + ADP [cytoplasm] + proton [cytoplasm] + hydrogenphosphate [cytoplasm]

196. L-leucine diffusion extracellular to periplasm
   L-leucine [extracellular] <=> L-leucine [periplasm]

197. L-leucine transport via ABC system, periplasmatic
   ATP [cytoplasm] + Water [cytoplasm] + L-leucine [periplasm] => ADP [cytoplasm] + proton [cytoplasm] + L-leucine [cytoplasm] + hydrogenphosphate [cytoplasm]

198. L-leucine reversible transport via proton symport, periplasmatic
   proton [periplasm] + L-leucine [periplasm] <=> proton [cytoplasm] + L-leucine [cytoplasm]

199. L-lysine diffusion extracellular to periplasm
   L-lysine [extracellular] <=> L-lysine [periplasm]

200. L-lysine transport via ABC system, periplasmatic, EC 3.6.3.21
   ATP [cytoplasm] + Water [cytoplasm] + L-lysine [periplasm] => ADP [cytoplasm] + proton [cytoplasm] + L-lysine [cytoplasm] + hydrogenphosphate [cytoplasm]

201. L-lysine transport out via proton antiport reversible, periplasmatic
   proton [periplasm] + L-lysine [cytoplasm] <=> proton [cytoplasm] + L-lysine [periplasm]

202. Maltohexaose diffusion extracellular to periplasm
   Maltohexaose [extracellular] <=> Maltohexaose [periplasm]

203. maltohexaose transport via ABC system, periplasmatic
   ATP [cytoplasm] + Water [cytoplasm] + Maltohexaose [periplasm] => ADP [cytoplasm] + proton [cytoplasm] + Maltohexaose [cytoplasm] + hydrogenphosphate [cytoplasm]

204. maltotriose diffusion extracellular to periplasm
   maltotriose [extracellular] <=> maltotriose [periplasm]

205. Maltotriose transport via ABC system, periplasmatic, EC 3.6.3
   ATP [cytoplasm] + Water [cytoplasm] + maltotriose [periplasm] => ADP [cytoplasm] + proton [cytoplasm] + maltotriose [cytoplasm] + hydrogenphosphate [cytoplasm]

206. Maltose diffusion extracellular to periplasm
   Maltose [extracellular] <=> Maltose [periplasm]

207. maltose transport via ABC system, periplasmatic, EC 3.6.3.19
   ATP [cytoplasm] + Water [cytoplasm] + Maltose [periplasm] => ADP [cytoplasm] + proton [cytoplasm] + Maltose [cytoplasm] + hydrogenphosphate [cytoplasm]

208. maltose transport via PEP:Pyr PTS, periplasmatic
   Maltose [periplasm] + Phosphoenolpyruvate [cytoplasm] => Maltose 6-phosphate [cytoplasm] + Pyruvate [cytoplasm]

209. (S)-malate(2-) diffusion extracellular to periplasm
   L-malate [extracellular] <=> L-malate [periplasm]

210. Malate transport via proton symport (2 H), periplasmatic
   2 proton [periplasm] + L-malate [periplasm] => 2 proton [cytoplasm] + L-malate [cytoplasm]

211. D-Mannose diffusion extracellular to periplasm
   D-Mannose [extracellular] <=> D-Mannose [periplasm]

212. D-mannose transport via PEP:Pyr PTS, periplasmatic
   D-Mannose [periplasm] + Phosphoenolpyruvate [cytoplasm] => D-Mannose 6-phosphate [cytoplasm] + Pyruvate [cytoplasm]

213. L-methionyl-L-alanine diffusion extracellular to periplasm
   L-methionyl-L-alanine [extracellular] <=> L-methionyl-L-alanine [periplasm]

214. L-methionyl-L-alanine transport via ABC system, periplasmatic
   ATP [cytoplasm] + Water [cytoplasm] + L-methionyl-L-alanine [periplasm] => ADP [cytoplasm] + proton [cytoplasm] + L-methionyl-L-alanine [cytoplasm] + hydrogenphosphate [cytoplasm]

215. L-methionine-R-sulfoxide diffusion extracellular to periplasm
   L-methionine-R-sulfoxide [extracellular] <=> L-methionine-R-sulfoxide [periplasm]

216. L-methionine R-oxide transport via ABC system, periplasmatic
   ATP [cytoplasm] + Water [cytoplasm] + L-methionine-R-sulfoxide [periplasm] => ADP [cytoplasm] + proton [cytoplasm] + L-methionine-R-sulfoxide [cytoplasm] + hydrogenphosphate [cytoplasm]

217. L-Methionine Sulfoxide diffusion extracellular to periplasm
   L-Methionine Sulfoxide [extracellular] <=> L-Methionine Sulfoxide [periplasm]

218. L-methionine S-oxide transport via ABC system, periplasmatic
   ATP [cytoplasm] + Water [cytoplasm] + L-Methionine Sulfoxide [periplasm] => ADP [cytoplasm] + proton [cytoplasm] + L-Methionine Sulfoxide [cytoplasm] + hydrogenphosphate [cytoplasm]

219. D-Methionine diffusion extracellular to periplasm
   D-Methionine [extracellular] <=> D-Methionine [periplasm]

220. D-methionine transport via ABC system, periplasmatic
   ATP [cytoplasm] + Water [cytoplasm] + D-Methionine [periplasm] => ADP [cytoplasm] + proton [cytoplasm] + D-Methionine [cytoplasm] + hydrogenphosphate [cytoplasm]

221. L-methionine diffusion extracellular to periplasm
   L-methionine [extracellular] <=> L-methionine [periplasm]

222. L-methionine transport via ABC system, periplasmatic
   ATP [cytoplasm] + Water [cytoplasm] + L-methionine [periplasm] => ADP [cytoplasm] + proton [cytoplasm] + L-methionine [cytoplasm] + hydrogenphosphate [cytoplasm]

223. magnesium diffusion extracellular to periplasm
   magnesium [extracellular] <=> magnesium [periplasm]

224. magnesium transport via ABC system, periplasmatic
   ATP [cytoplasm] + Water [cytoplasm] + magnesium [periplasm] => ADP [cytoplasm] + proton [cytoplasm] + magnesium [cytoplasm] + hydrogenphosphate [cytoplasm]

225. magnesium transport in/out via permease (no H+), periplasmatic
   magnesium [cytoplasm] <=> magnesium [periplasm]

226. Mn2+ diffusion extracellular to periplasm
   Mn2+ [extracellular] <=> Mn2+ [periplasm]

227. manganese transport in via proton symport, periplasmatic
   proton [periplasm] + Mn2+ [periplasm] => proton [cytoplasm] + Mn2+ [cytoplasm]

228. D-Mannitol diffusion extracellular to periplasm
   D-Mannitol [extracellular] <=> D-Mannitol [periplasm]

229. mannitol transport via PEP:Pyr PTS, periplasmatic
   D-Mannitol [periplasm] + Phosphoenolpyruvate [cytoplasm] => D-Mannitol 1-phosphate [cytoplasm] + Pyruvate [cytoplasm]

230. 3-(n-Morpholino)Propanesulfonic Acid diffusion extracellular to periplasm
   3-(n-Morpholino)Propanesulfonic Acid [extracellular] <=> 3-(n-Morpholino)Propanesulfonic Acid [periplasm]

231. MOPS transport via ABC system, periplasmatic
   ATP [cytoplasm] + Water [cytoplasm] + 3-(n-Morpholino)Propanesulfonic Acid [periplasm] => ADP [cytoplasm] + proton [cytoplasm] + 3-(n-Morpholino)Propanesulfonic Acid [cytoplasm] + hydrogenphosphate [cytoplasm]

232. Menaquinone 7 diffusion extracellular to periplasm
   Menaquinone 7 [extracellular] <=> Menaquinone 7 [periplasm]

233. Menaquinone secretion (menaquinone 7), periplasmatic
   Menaquinone 7 [periplasm] => Menaquinone 7 [cytoplasm]

234. methanesulfonate diffusion extracellular to periplasm
   methanesulfonate [extracellular] <=> methanesulfonate [periplasm]

235. methanesulfonate transport via ABC system (periplasm), periplasmatic
   ATP [cytoplasm] + Water [cytoplasm] + methanesulfonate [periplasm] => ADP [cytoplasm] + proton [cytoplasm] + methanesulfonate [cytoplasm] + hydrogenphosphate [cytoplasm]

236. Sodium diffusion extracellular to periplasm
   Sodium [extracellular] <=> Sodium [periplasm]

237. Sodium Proton Antiporter (H:Na Is 1:1), periplasmatic
   proton [periplasm] + Sodium [cytoplasm] <=> proton [cytoplasm] + Sodium [periplasm]

238. Transport of Ammonium ion, periplasmatic
   Ammonium [periplasm] <=> Ammonium [cytoplasm]

239. Ammonium diffusion extracellular to periplasm
   Ammonium [extracellular] <=> Ammonium [periplasm]

240. nickel diffusion extracellular to periplasm
   nickel [extracellular] <=> nickel [periplasm]

241. nickel transport via ABC system, periplasmatic
   ATP [cytoplasm] + Water [cytoplasm] + nickel [periplasm] => ADP [cytoplasm] + proton [cytoplasm] + nickel [cytoplasm] + hydrogenphosphate [cytoplasm]

242. NMN diffusion extracellular to periplasm
   NMN [extracellular] <=> NMN [periplasm]

243. NMN permease, periplasmatic
   NMN [periplasm] => NMN [cytoplasm]

244. Nitrite diffusion extracellular to periplasm
   Nitrite [extracellular] <=> Nitrite [periplasm]

245. nitrite transport in via proton symport, reversible, periplasmatic
   proton [periplasm] + Nitrite [periplasm] <=> proton [cytoplasm] + Nitrite [cytoplasm]

246. Nitrate diffusion extracellular to periplasm
   Nitrate [extracellular] <=> Nitrate [periplasm]

247. nitrate transport via ABC system, periplasmatic, EC 3.6.3.26
   ATP [cytoplasm] + Water [cytoplasm] + Nitrate [periplasm] => ADP [cytoplasm] + proton [cytoplasm] + Nitrate [cytoplasm] + hydrogenphosphate [cytoplasm]

248. nitrate transport in via proton symport, periplasmatic
   proton [periplasm] + Nitrate [periplasm] => proton [cytoplasm] + Nitrate [cytoplasm]

249. O2 transport in via diffusion, periplasmatic
   O2 [periplasm] => O2 [cytoplasm]

250. O2 diffusion extracellular to periplasm
   O2 [extracellular] <=> O2 [periplasm]

251. octadecanoate (n-C18:0) diffusion extracellular to periplasm
   octadecanoate (n-C18:0) [extracellular] <=> octadecanoate (n-C18:0) [periplasm]

252. Octadecanoate transport via proton symport, periplasmatic
   proton [periplasm] + octadecanoate (n-C18:0) [periplasm] => proton [cytoplasm] + octadecanoate (n-C18:0) [cytoplasm]

253. Oxalate secretion by diffusion, periplasmatic
   oxalate(2-) [cytoplasm] => oxalate(2-) [periplasm]

254. oxalate(2-) diffusion extracellular to periplasm
   oxalate(2-) [extracellular] <=> oxalate(2-) [periplasm]

255. Lead diffusion extracellular to periplasm
   Lead [extracellular] <=> Lead [periplasm]

256. Lead (Pb+2) ABC transporter, periplasmatic
   ATP [cytoplasm] + Water [cytoplasm] + Lead [cytoplasm] => ADP [cytoplasm] + proton [cytoplasm] + Lead [periplasm] + hydrogenphosphate [cytoplasm]

257. Protoheme diffusion extracellular to periplasm
   Protoheme [extracellular] <=> Protoheme [periplasm]

258. Heme transport via ABC system, periplasmatic
   ATP [cytoplasm] + Water [cytoplasm] + Protoheme [periplasm] => ADP [cytoplasm] + proton [cytoplasm] + Protoheme [cytoplasm] + hydrogenphosphate [cytoplasm]

259. L-phenylalanine diffusion extracellular to periplasm
   L-phenylalanine [extracellular] <=> L-phenylalanine [periplasm]

260. L-phenylalanine reversible transport via proton symport, periplasmatic
   proton [periplasm] + L-phenylalanine [periplasm] <=> proton [cytoplasm] + L-phenylalanine [cytoplasm]

261. phosphate transport via ABC system, periplasmatic
   ATP [cytoplasm] + Water [cytoplasm] + hydrogenphosphate [periplasm] => ADP [cytoplasm] + proton [cytoplasm] + 2 hydrogenphosphate [cytoplasm]

262. PIt6b irreversible, periplasmatic
   proton [periplasm] + hydrogenphosphate [periplasm] => proton [cytoplasm] + hydrogenphosphate [cytoplasm]

263. PIt7ir, periplasmatic
   3 Sodium [periplasm] + hydrogenphosphate [periplasm] => 3 Sodium [cytoplasm] + hydrogenphosphate [cytoplasm]

264. hydrogenphosphate diffusion extracellular to periplasm
   hydrogenphosphate [extracellular] <=> hydrogenphosphate [periplasm]

265. Diphosphate export via proton symport, periplasmatic
   proton [cytoplasm] + Diphosphate [cytoplasm] => proton [periplasm] + Diphosphate [periplasm]

266. Diphosphate diffusion extracellular to periplasm
   Diphosphate [extracellular] <=> Diphosphate [periplasm]

267. L-proline diffusion extracellular to periplasm
   L-proline [extracellular] <=> L-proline [periplasm]

268. Transport of Proline via Pat4, periplasmatic
   L-proline [periplasm] <=> L-proline [cytoplasm]

269. L-proline transport via ABC system, periplasmatic
   ATP [cytoplasm] + Water [cytoplasm] + L-proline [periplasm] => ADP [cytoplasm] + proton [cytoplasm] + hydrogenphosphate [cytoplasm] + L-proline [cytoplasm]

270. L proline transport in via proton symport, periplasmatic
   proton [periplasm] + L-proline [periplasm] => proton [cytoplasm] + L-proline [cytoplasm]

271. Na+/Proline-L Symporter, periplasmatic
   Sodium [periplasm] + L-proline [periplasm] => Sodium [cytoplasm] + L-proline [cytoplasm]

272. Putrescine diffusion extracellular to periplasm
   Putrescine [extracellular] <=> Putrescine [periplasm]

273. Putrescine-ABC transport, periplasmatic, EC 3.6.3.31
   ATP [cytoplasm] + Water [cytoplasm] + Putrescine [periplasm] => ADP [cytoplasm] + proton [cytoplasm] + hydrogenphosphate [cytoplasm] + Putrescine [cytoplasm]

274. Riboflavin diffusion extracellular to periplasm
   Riboflavin [extracellular] <=> Riboflavin [periplasm]

275. riboflavin transport in via proton symport reversible, periplasmatic
   proton [periplasm] + Riboflavin [periplasm] <=> proton [cytoplasm] + Riboflavin [cytoplasm]

276. D-ribose diffusion extracellular to periplasm
   D-ribose [extracellular] <=> D-ribose [periplasm]

277. D-ribose transport via ABC system, periplasmatic, EC 3.6.3.17
   ATP [cytoplasm] + Water [cytoplasm] + D-ribose [periplasm] => ADP [cytoplasm] + proton [cytoplasm] + hydrogenphosphate [cytoplasm] + D-ribose [cytoplasm]

278. D-ribose transport out via ABC system, periplasmatic
   ATP [cytoplasm] + Water [cytoplasm] + D-ribose [cytoplasm] => ADP [cytoplasm] + proton [cytoplasm] + hydrogenphosphate [cytoplasm] + D-ribose [periplasm]

279. Salicin diffusion extracellular to periplasm
   Salicin [extracellular] <=> Salicin [periplasm]

280. salicin transport via PEP:Pyr PTS, periplasmatic
   Phosphoenolpyruvate [cytoplasm] + Salicin [periplasm] => Pyruvate [cytoplasm] + Salicin 6-phosphate [cytoplasm]

281. D-glucitol diffusion extracellular to periplasm
   D-glucitol [extracellular] <=> D-glucitol [periplasm]

282. D sorbitol transport via PEPPyr PTS, periplasmatic
   Phosphoenolpyruvate [cytoplasm] + D-glucitol [periplasm] => Pyruvate [cytoplasm] + D-Sorbitol 6-phosphate [cytoplasm]

283. D-serine diffusion extracellular to periplasm
   D-serine [extracellular] <=> D-serine [periplasm]

284. d_Serine transport via proton symport, periplasmatic
   proton [periplasm] + D-serine [periplasm] <=> proton [cytoplasm] + D-serine [cytoplasm]

285. L-serine diffusion extracellular to periplasm
   L-serine [extracellular] <=> L-serine [periplasm]

286. L-serine reversible transport via proton symport, periplasmatic
   proton [periplasm] + L-serine [periplasm] <=> proton [cytoplasm] + L-serine [cytoplasm]

287. sulfate diffusion extracellular to periplasm
   sulfate [extracellular] <=> sulfate [periplasm]

288. sulfate transport in via proton symport, periplasmatic
   proton [periplasm] + sulfate [periplasm] <=> proton [cytoplasm] + sulfate [cytoplasm]

289. sulfate transport via ABC system, periplasmatic, EC 3.6.3.25
   ATP [cytoplasm] + Water [cytoplasm] + sulfate [periplasm] => ADP [cytoplasm] + proton [cytoplasm] + hydrogenphosphate [cytoplasm] + sulfate [cytoplasm]

290. Spermidine diffusion extracellular to periplasm
   Spermidine [extracellular] <=> Spermidine [periplasm]

291. spermidine transport via ABC system, periplasmatic, EC 3.6.3.31
   ATP [cytoplasm] + Water [cytoplasm] + Spermidine [periplasm] => ADP [cytoplasm] + proton [cytoplasm] + hydrogenphosphate [cytoplasm] + Spermidine [cytoplasm]

292. Succinate diffusion extracellular to periplasm
   Succinate [extracellular] <=> Succinate [periplasm]

293. succinate transport via proton symport (2 H), periplasmatic
   2 proton [periplasm] + Succinate [periplasm] => 2 proton [cytoplasm] + Succinate [cytoplasm]

294. succinate transport via proton symport, periplasmatic
   proton [periplasm] + Succinate [periplasm] <=> proton [cytoplasm] + Succinate [cytoplasm]

295. Sucrose diffusion extracellular to periplasm
   Sucrose [extracellular] <=> Sucrose [periplasm]

296. sucrose transport via PEP:Pyr PTS, periplasmatic
   Phosphoenolpyruvate [cytoplasm] + Sucrose [periplasm] => Pyruvate [cytoplasm] + Sucrose 6-phosphate [cytoplasm]

297. sulfoacetate diffusion extracellular to periplasm
   sulfoacetate [extracellular] <=> sulfoacetate [periplasm]

298. sulfoacetate transport via ABC system, periplasmatic
   ATP [cytoplasm] + Water [cytoplasm] + sulfoacetate [periplasm] => ADP [cytoplasm] + proton [cytoplasm] + hydrogenphosphate [cytoplasm] + sulfoacetate [cytoplasm]

299. Taurine diffusion extracellular to periplasm
   Taurine [extracellular] <=> Taurine [periplasm]

300. taurine transport via ABC system, periplasmatic, EC 3.6.3.36
   ATP [cytoplasm] + Water [cytoplasm] + Taurine [periplasm] => ADP [cytoplasm] + proton [cytoplasm] + hydrogenphosphate [cytoplasm] + Taurine [cytoplasm]

301. Thiamin diffusion extracellular to periplasm
   Thiamin [extracellular] <=> Thiamin [periplasm]

302. Thiamine Transport in via Proton Antiport, periplasmatic
   proton [cytoplasm] + Thiamin [periplasm] <=> proton [periplasm] + Thiamin [cytoplasm]

303. Trehalose diffusion extracellular to periplasm
   Trehalose [extracellular] <=> Trehalose [periplasm]

304. trehalose transport via PEP:Pyr PTS, periplasmatic, EC 2.7.1.69
   Phosphoenolpyruvate [cytoplasm] + Trehalose [periplasm] => Pyruvate [cytoplasm] + alpha,alpha-Trehalose 6-phosphate [cytoplasm]

305. L-tryptophan diffusion extracellular to periplasm
   L-tryptophan [extracellular] <=> L-tryptophan [periplasm]

306. L-tryptophan reversible transport via proton symport, periplasmatic
   proton [periplasm] + L-tryptophan [periplasm] <=> proton [cytoplasm] + L-tryptophan [cytoplasm]

307. thiosulfate(2-) diffusion extracellular to periplasm
   thiosulfate(2-) [extracellular] <=> thiosulfate(2-) [periplasm]

308. thiosulfate transport via ABC system, periplasmatic, EC 3.6.3.25
   ATP [cytoplasm] + Water [cytoplasm] + thiosulfate(2-) [periplasm] => ADP [cytoplasm] + proton [cytoplasm] + hydrogenphosphate [cytoplasm] + thiosulfate(2-) [cytoplasm]

309. tetradecanoate (n-C14:0) diffusion extracellular to periplasm
   tetradecanoate (n-C14:0) [extracellular] <=> tetradecanoate (n-C14:0) [periplasm]

310. Tetradecanoate transport via proton symport, periplasmatic
   proton [periplasm] + tetradecanoate (n-C14:0) [periplasm] => proton [cytoplasm] + tetradecanoate (n-C14:0) [cytoplasm]

311. L-tyrosine diffusion extracellular to periplasm
   L-tyrosine [extracellular] <=> L-tyrosine [periplasm]

312. L-tyrosine reversible transport via proton symport, periplasmatic
   proton [periplasm] + L-tyrosine [periplasm] <=> proton [cytoplasm] + L-tyrosine [cytoplasm]

313. uracil diffusion extracellular to periplasm
   uracil [extracellular] <=> uracil [periplasm]

314. uracil transport in via proton symport, periplasmatic
   proton [periplasm] + uracil [periplasm] => proton [cytoplasm] + uracil [cytoplasm]

315. Urea diffusion extracellular to periplasm
   Urea [extracellular] <=> Urea [periplasm]

316. Urea Transport via Facilitate Diffusion, periplasmatic
   Urea [periplasm] <=> Urea [cytoplasm]

317. L-valine diffusion extracellular to periplasm
   L-valine [extracellular] <=> L-valine [periplasm]

318. L-valine transport via ABC system, periplasmatic
   ATP [cytoplasm] + Water [cytoplasm] + L-valine [periplasm] => ADP [cytoplasm] + proton [cytoplasm] + hydrogenphosphate [cytoplasm] + L-valine [cytoplasm]

319. L-valine reversible transport via proton symport, periplasmatic
   proton [periplasm] + L-valine [periplasm] <=> proton [cytoplasm] + L-valine [cytoplasm]

320. Xanthine diffusion extracellular to periplasm
   Xanthine [extracellular] <=> Xanthine [periplasm]

321. xanthine transport in via proton symport, periplasmatic
   proton [periplasm] + Xanthine [periplasm] => proton [cytoplasm] + Xanthine [cytoplasm]